D2R05 (sirno/niche_expansion_data): Xylan Metabolism
Organism: an organism or community that the file does not name
6 reactions and 3 genes.
The model file names no subsystems; reactions are grouped by the subsystem or pathway that their identifiers have in BiGG, VMH, KEGG or MetaCyc, so a group may be only a fragment of its pathway.

reaction | equation | compartment | EC | gene rule | PMID
Alpha-glucuronidase, de-branching xylan | H2O + Xylan (4 backbone units, 1 glcur side chain) ⇌ D-Glucuronate + Xylotetraose | cytosol | - | - | -
Exo-xylosidase | 3 H2O + Xylotetraose ⇌ 4 D-Xylose | cytosol | - | SEED_fig_6666666_289148_peg_2891 | -
Exo-xylosidase | 2 H2O + Xylotriose ⇌ 3 D-Xylose | cytosol | - | SEED_fig_6666666_289148_peg_2891 | -
Exo-xylosidase | H2O + Xylobiose ⇌ 2 D-Xylose | cytosol | - | SEED_fig_6666666_289148_peg_2891 | -
Xylanase (endo-acting) (extracellular) | H2O + Xylan (12 backbone units, 3 glcur side chain) → Xylan (4 backbone units, 1 glcur side chain) + Xylan (8 backbone units, 2 glcur side chain) | extracellular space | - | SEED_fig_6666666_289148_peg_3346 or SEED_fig_6666666_289148_peg_3348 | -
Xylanase (endo-acting) (extracellular) | H2O + Xylan (8 backbone units, 2 glcur side chain) → 2 Xylan (4 backbone units, 1 glcur side chain) | extracellular space | - | SEED_fig_6666666_289148_peg_3346 or SEED_fig_6666666_289148_peg_3348 | -